One subsystem of AGORA2 Escherichia coli O157 H7 str 2149, a genome-scale metabolic model of Escherichia coli O157 H7 str 2149, version 2.01: 12 reactions and 10 genes.

1. ATP phosphoribosyltransferase, EC 2.4.2.17
   ATP + 5-Phospho-alpha-D-ribose 1-diphosphate => Diphosphate + 1-(5-Phosphoribosyl)-ATP  (cytosol)
   Genes: A4C44_RS09645

2. phosphoribosyl-ATP pyrophosphatase, EC 3.6.1.31
   H2O + 1-(5-Phosphoribosyl)-ATP => H+ + Diphosphate + 1-(5-Phosphoribosyl)-AMP  (cytosol)
   Genes: A4C44_RS09610 and A4C44_RS09610

3. phosphoribosyl-AMP cyclohydrolase, EC 3.5.4.19
   H2O + 1-(5-Phosphoribosyl)-AMP => 1-(5-Phosphoribosyl)-5-[(5-phosphoribosylamino)methylideneamino]imidazole-4-carboxamide  (cytosol)
   Genes: A4C44_RS09610 and A4C44_RS09610

4. 1-(5-phosphoribosyl)-5-[(5-phosphoribosylamino)methylideneamino)imidazole-4-carboxamide isomerase, EC 5.3.1.16
   1-(5-Phosphoribosyl)-5-[(5-phosphoribosylamino)methylideneamino]imidazole-4-carboxamide <=> 5-[(5-phospho-1-deoxyribulos-1-ylamino)methylideneamino]-1-(5-phosphoribosyl)imidazole-4-carboxamide  (cytosol)
   Genes: A4C44_RS09620

5. Imidazole-glycerol-3-phosphate synthase, EC 2.4.2.-
   L-glutamine + 5-[(5-phospho-1-deoxyribulos-1-ylamino)methylideneamino]-1-(5-phosphoribosyl)imidazole-4-carboxamide => 5-Amino-1-(5-Phospho-D-ribosyl)imidazole-4-carboxamide + D-erythro-1-(Imidazol-4-yl)glycerol 3-phosphate + L-glutamate + H+  (cytosol)
   Genes: A4C44_RS09615 and A4C44_RS09625

6. imidazoleglycerol-phosphate dehydratase, EC 4.2.1.19
   D-erythro-1-(Imidazol-4-yl)glycerol 3-phosphate => H2O + 3-(Imidazol-4-yl)-2-oxopropyl phosphate  (cytosol)
   Genes: A4C44_RS09630

7. Histidinol-phosphate aminotransferase (EC 2.6.1.9)
   2-Oxoglutarate + L-Histidinol phosphate <=> L-glutamate + 3-(Imidazol-4-yl)-2-oxopropyl phosphate  (cytosol)
   Genes: unknown gene and A4C44_RS09635

8. histidinol-phosphatase, EC 3.1.3.15
   H2O + L-Histidinol phosphate => L-Histidinol + phosphate  (cytosol)
   Genes: A4C44_RS09630

9. L-histidinol:NAD+ oxidoreductase
   L-Histidinol + NAD+ <=> H+ + L-Histidinal + NADH  (cytosol)
   Genes: A4C44_RS09640

10. L-histidinal:NAD+ oxidoreductase
   H2O + L-Histidinal + NAD+ => 2 H+ + L-histidine + NADH  (cytosol)
   Genes: A4C44_RS09640

11. Histidase, EC 4.3.1.3
   L-histidine => Ammonium + Urocanate  (cytosol)
   Genes: A4C44_RS29870

12. iad[c] amidohydrolase, EC 3.5.1.4
   H2O + Indole-3-acetamide => indole-3-acetate + Ammonium  (cytosol)
   Genes: A4C44_RS22660

Subsystem: Histidine metabolism